Lactobacillus plantarum strain RI-048 (Tjmoutinho/Lactobacillus): Pyrimidine metabolism
Organism: Lactiplantibacillus plantarum
42 reactions and 39 genes.
The model file names no subsystems; reactions are grouped by the subsystem or pathway that their identifiers have in BiGG, VMH, KEGG or MetaCyc, so a group may be only a fragment of its pathway.

reaction | equation | compartment | EC | gene rule | PMID
rxn00364_c: ATP:CMP phosphotransferase | ATP + CMP + H+ <=> ADP + CDP | cytosol | 2.7.4.14, 2.7.4.25 | 1590_._358_._peg_._1249 | -
rxn06076_c: 2'-Deoxycytidine diphosphate:oxidized-thioredoxin 2'-oxidoreductase | CDP + trdrd => H2O + dCDP + trdox | cytosol | 1.17.4.1 | 1590_._358_._peg_._113 and 1590_._358_._peg_._114 and 1590_._358_._peg_._1421 | -
rxn01673_c: ATP:dCDP phosphotransferase | ATP + dCDP <=> ADP + dCTP | cytosol | 2.7.4.6 | 1590_._358_._peg_._2895 | -
rxn01219_c: ATP:dCMP phosphotransferase | ATP + H+ + dCMP <=> ADP + dCDP | cytosol | 2.7.4.14, 2.7.4.25 | 1590_._358_._peg_._1249 | -
rxn05289_c: NADPH:oxidized-thioredoxin oxidoreductase | NADPH + H+ + trdox <=> NADP + trdrd | cytosol | 1.6.4.5, 1.8.1.9 | 1590_._358_._peg_._1713 or 1590_._358_._peg_._1958 | -
rxn05235_c: 2'-Deoxyuridine 5'-triphosphate:oxydized-thioredoxin 2'-oxidoreductase | CTP + trdrd => H2O + dCTP + trdox | cytosol | 1.17.4.2 | 1590_._358_._peg_._1401 | -
rxn05236_c: 2'-Deoxyuridine 5'-triphosphate:oxydized-thioredoxin 2'-oxidoreductase | UTP + trdrd => H2O + dUTP + trdox | cytosol | 1.17.4.2 | 1590_._358_._peg_._1401 | -
rxn01678_c: ATP:dUDP phosphotransferase | ATP + dUDP <=> ADP + dUTP | cytosol | 2.7.4.6 | 1590_._358_._peg_._2895 | -
rxn01519_c: dUTP nucleotidohydrolase | H2O + dUTP => PPi + 2 H+ + dUMP | cytosol | 3.6.1.19, 3.6.1.23 | 1590_._358_._peg_._135 or 1590_._358_._peg_._478 | -
rxn01518_c: ATP:deoxyuridine 5'-phosphotransferase | ATP + Deoxyuridine <=> ADP + H+ + dUMP | cytosol | 2.7.1.21 | 1590_._358_._peg_._447 | -
rxn01517_c: ATP:dUMP phosphotransferase | ATP + H+ + dUMP <=> ADP + dUDP | cytosol | 2.7.4.4, 2.7.4.9 | 1590_._358_._peg_._2432 | -
rxn01520_c: 5,10-Methylenetetrahydrofolate:dUMP C-methyltransferase | 5-10-Methylenetetrahydrofolate + dUMP => dTMP + Dihydrofolate | cytosol | 2.1.1.45 | 1590_._358_._peg_._1260 | -
rxn01143_c: ATP:thymidine 5'-phosphotransferase | ATP + Thymidine <=> ADP + H+ + dTMP | cytosol | 2.7.1.21 | 1590_._358_._peg_._447 | -
rxn01513_c: ATP:dTMP phosphotransferase | ATP + H+ + dTMP <=> ADP + dTDP | cytosol | 2.7.4.12, 2.7.4.13, 2.7.4.9 | 1590_._358_._peg_._104 | -
rxn01512_c: ATP:dTDP phosphotransferase | ATP + dTDP <=> ADP + TTP | cytosol | 2.7.4.6 | 1590_._358_._peg_._2895 | -
rxn06075_c: 2'-Deoxyuridine 5'-diphosphate:oxidized-thioredoxin 2'-oxidoreductase | UDP + trdrd => H2O + dUDP + trdox | cytosol | 1.17.4.1 | 1590_._358_._peg_._113 and 1590_._358_._peg_._114 and 1590_._358_._peg_._1421 | -
rxn00409_c: ATP:CDP phosphotransferase | ATP + CDP <=> ADP + CTP | cytosol | 2.7.4.6 | 1590_._358_._peg_._2895 | -
rxn00410_c: UTP:ammonia ligase(ADP-forming) | ATP + NH3 + UTP <=> ADP + Phosphate + CTP + 2 H+ | cytosol | 6.3.4.2 | 1590_._358_._peg_._2646 or 1590_._358_._peg_._186 | -
rxn01217_c: dCMP aminohydrolase | H2O + H+ + dCMP => NH3 + dUMP | cytosol | 3.5.4.12 | 1590_._358_._peg_._875 | -
rxn01362_c: Orotidine-5'-phosphate:diphosphate phospho-alpha-D-ribosyl-transferase | PRPP + Orotate => PPi + H+ + Orotidylic acid | cytosol | 2.4.2.10 | 1590_._358_._peg_._1440 or 1590_._358_._peg_._1462 | -
rxn00710_c: orotidine-5'-phosphate carboxy-lyase (UMP-forming) | H+ + Orotidylic acid => CO2 + UMP | cytosol | 4.1.1.23 | 1590_._358_._peg_._1441 | -
rxn00713_c: GTP:uridine 5'-phosphotransferase | GTP + Uridine <=> GDP + H+ + UMP | cytosol | 2.7.1.48 | 1590_._358_._peg_._2478 | -
rxn00119_c: ATP:UMP phosphotransferase | ATP + H+ + UMP <=> ADP + UDP | cytosol | 2.7.4.14, 2.7.4.22, 2.7.4.4 | 1590_._358_._peg_._1105 or 1590_._358_._peg_._2432 | -
rxn00709_c: ATP:uridine 5'-phosphotransferase | ATP + Uridine <=> ADP + H+ + UMP | cytosol | 2.7.1.48 | 1590_._358_._peg_._2478 | -
rxn00715_c: ITP:uridine 5'-phosphotransferase | ITP + Uridine <=> H+ + IDP + UMP | cytosol | 2.7.1.48 | 1590_._358_._peg_._2478 | -
rxn00707_c: ITP:cytidine 5'-phosphotransferase | ITP + Cytidine <=> CMP + H+ + IDP | cytosol | 2.7.1.48 | 1590_._358_._peg_._1249 | -
rxn01465_c: (S)-Dihydroorotate amidohydrolase | H2O + S-Dihydroorotate <=> H+ + N-Carbamoyl-L-aspartate | cytosol | 3.5.2.3 | 1590_._358_._peg_._1445 | -
rxn00369_c: GTP:cytidine 5'-phosphotransferase | GTP + Cytidine <=> GDP + CMP + H+ | cytosol | 2.7.1.-, 2.7.1.48 | 1590_._358_._peg_._2478 | -
rxn02762_c: 2',3'-Cyclic CMP 3'-nucleotidohydrolase | H2O + 2',3'-Cyclic CMP => H+ + 3'-CMP | cytosol | 3.1.4.16 | 1590_._358_._peg_._484 | -
rxn00719_c: 5,6-Dihydrouracil:NAD+ oxidoreductase | NAD + Hydrouracil <=> NADH + H+ + Uracil | cytosol | 1.3.1.1 | 1590_._358_._peg_._789 | -
rxn00776_c: uracil hydro-lyase (adding D-ribose 5-phosphate;pseudouridine-5'-phosphate-forming) | Uracil + ribose-5-phosphate => H2O + Pseudouridine 5'-phosphate | cytosol | 3.2.-.-, 4.2.1.70 | 1590_._358_._peg_._1244 and 1590_._358_._peg_._1826 and 1590_._358_._peg_._687 | -
rxn00711_c: UMP:diphosphate phospho-alpha-D-ribosyltransferase | Uracil + PRPP => PPi + H+ + UMP | cytosol | 2.4.2.9 | (1590_._358_._peg_._1447 or 1590_._358_._peg_._1827) and 1590_._358_._peg_._442 | -
rxn02522_c: 2',3'-Cyclic UMP 3'-nucleotidohydrolase | H2O + 2',3'-Cyclic UMP => H+ + 3'-UMP | cytosol | 3.1.4.16 | 1590_._358_._peg_._484 | -
rxn00414_c: hydrogen-carbonate:L-glutamine amido-ligase (ADP-forming, carbamate-phosphorylating) | H2O + 2 ATP + L-Glutamine + H2CO3 => 2 ADP + Phosphate + L-Glutamate + 2 H+ + Carbamoylphosphate | cytosol | 6.3.5.5 | (1590_._358_._peg_._1443 or 1590_._358_._peg_._1829 or 1590_._358_._peg_._2386) and (1590_._358_._peg_._1444 or 1590_._358_._peg_._1828 or 1590_._358_._peg_._2387) | -
rxn01018_c: Carbamoyl-phosphate:L-aspartate carbamoyltransferase | L-Aspartate + Carbamoylphosphate => Phosphate + H+ + N-Carbamoyl-L-aspartate | cytosol | 2.1.3.2 | 1590_._358_._peg_._1446 | -
rxn00365_c: ATP:cytidine 5'-phosphotransferase | ATP + Cytidine <=> ADP + CMP + H+ | cytosol | 2.7.1.-, 2.7.1.213, 2.7.1.48 | 1590_._358_._peg_._2478 | -
rxn01800_c: Deoxycytidine aminohydrolase | H2O + H+ + Deoxycytidine => NH3 + Deoxyuridine | cytosol | 3.5.4.14, 3.5.4.5 | 1590_._358_._peg_._2444 | -
rxn01368_c: Cytidine aminohydrolase | H2O + H+ + Cytidine => NH3 + Uridine | cytosol | 3.5.4.5 | 1590_._358_._peg_._2444 | -
rxn01027_c: 5,6-Dihydrothymine:NAD+ oxidoreductase | NAD + Dihydrothymine <=> NADH + H+ + Thymine | cytosol | 1.3.1.1 | 1590_._358_._peg_._789 | -
rxn00117_c: ATP:UDP phosphotransferase | ATP + UDP <=> ADP + UTP | cytosol | 2.7.4.6 | 1590_._358_._peg_._2895 | -
rxn00412_c: UTP:L-glutamine amido-ligase (ADP-forming) | H2O + ATP + L-Glutamine + UTP => ADP + Phosphate + L-Glutamate + CTP + 2 H+ | cytosol | 6.3.4.2 | 1590_._358_._peg_._2646 or 1590_._358_._peg_._186 | -
rxn00368_c: UTP:cytidine 5'-phosphotransferase | UTP + Cytidine <=> UDP + CMP + H+ | cytosol | 2.7.1.48 | 1590_._358_._peg_._2478 | -